AGORA2 Enterococcus faecium HF50106: Glycerophospholipid metabolism
Organism: Enterococcus faecium HF50106
112 reactions and 20 genes.

reaction | equation | compartment | EC | gene rule | PMID
AIHPDCOATA: 14-methyl-hexa-decanoyl-ACP[acyl-carrier-protein] transferase | 14-methyl-hexa-decanoyl-ACP + CoA <-> acyl carrier protein + fa12coa,Anteiso-C17:0 CoA Anteisoheptadecanoyl-CoA | cytosol | 2.3.1.180 | SS1_RS09795 or SS1_RS04820 | -
2MBCOATA: 2-methylbutanoyl-CoA[acyl-carrier-protein] transferase | 2-methylbutanoyl-CoA(4-) + acyl carrier protein <-> 2-methylbutanoyl-ACP,2-methylbutyryl-ACP + CoA | cytosol | 2.3.1.180 | SS1_RS04820 or SS1_RS09795 | -
AIPDCOATA: 12-methyl-tetra-decanoyl-ACP[acyl-carrier-protein] transferase | 12-methyl-tetra-decanoyl-ACP + CoA <-> acyl carrier protein + fa4coa,Anteiso-C15:0 CoA Anteisopentadecanoyl-CoA | cytosol | 2.3.1.180 | SS1_RS09795 or SS1_RS04820 | -
IBCOATA: 2-methylpropionyl-CoA[acyl-carrier-protein] transferase | acyl carrier protein + isobutyryl-CoA(4-) <-> 2-methylpropionyl-ACP,isobutyryl-ACP + CoA | cytosol | 2.3.1.180 | SS1_RS04820 or SS1_RS09795 | -
IHDCOATA: 14-methyl-pentadecanoyl-ACP[acyl-carrier-protein] transferase | 14-methyl-pentadecanoyl-ACP + CoA <-> acyl carrier protein + fa6coa,Iso-C16:0 CoA Isohexadecanoyl-CoA | cytosol | 2.3.1.180 | SS1_RS04820 or SS1_RS09795 | -
IHPDCOATA: 15-methyl-hexa-decanoyl-ACP[acyl-carrier-protein] transferase | 15-methyl-hexa-decanoyl-ACP + CoA <-> acyl carrier protein + fa11coa, Iso-C17:0 CoA Isoheptadecanoyl-CoA | cytosol | 2.3.1.180 | SS1_RS09795 or SS1_RS04820 | -
IPDCOATA: 13-methyl-tetra-decanoyl-ACP[acyl-carrier-protein] transferase | 13-methyl-tetra-decanoyl-ACP + CoA <-> acyl carrier protein + fa3coa,Iso-C15:0 CoA Isopentadecanoyl-CoA | cytosol | 2.3.1.180 | SS1_RS09795 or SS1_RS04820 | -
ITDCOATA: 12-methyl-tridecanoyl-ACP[acyl-carrier-protein] transferase | 12-methyl-tridecanoyl-ACP + CoA <-> acyl carrier protein + fa1coa,Iso-C14:0 CoA Isotetradecanoyl-CoA | cytosol | 2.3.1.180 | SS1_RS09795 or SS1_RS04820 | -
IVCOATA: 3-methylbutanoyl-CoA[acyl-carrier-protein] transferase | acyl carrier protein + Isovaleryl-CoA <-> 3-methylbutanoyl-ACP,isovaleryl-ACP + CoA | cytosol | 2.3.1.180 | SS1_RS09795 or SS1_RS04820 | -
PMTCOATA: hexadecanoyl-ACP[acyl-carrier-protein] transferase | CoA + Palmitoyl-ACP (n-C16:0ACP) <-> acyl carrier protein + Palmitoyl-CoA (n-C16:0CoA) | cytosol | 2.3.1.180 | SS1_RS09795 or SS1_RS04820 | -
STCOATA: stearyl-ACP[acyl-carrier-protein] transferase | CoA + Octadecanoyl-ACP (n-C18:0ACP) <-> acyl carrier protein + Stearoyl-CoA (n-C18:0CoA) | cytosol | 2.3.1.180 | SS1_RS04820 or SS1_RS09795 | -
TDCOATA: tetradecanoyl-ACP[acyl-carrier-protein] transferase | CoA + Myristoyl-ACP (n-C14:0ACP) <-> acyl carrier protein + Tetradecanoyl-CoA (n-C14:0CoA) | cytosol | 2.3.1.180 | SS1_RS09795 or SS1_RS04820 | -
ACOAAGPAT140: myristoyl-1-acylglycerol-3-phosphate O-acyltransferase | 1-tetradecanoyl-sn-glycerol 3-phosphate + Tetradecanoyl-CoA (n-C14:0CoA) -> CoA + 1,2-ditetradecanoyl-sn-glycerol 3-phosphate | cytosol | 2.3.1.51 | SS1_RS12650 | -
DASYN140: CDP-diacylglycerol synthetase (n-C14:0) | CTP + H+ + 1,2-ditetradecanoyl-sn-glycerol 3-phosphate -> CDP-1,2-ditetradecanoylglycerol + Diphosphate | cytosol | 2.7.7.41 | SS1_RS05665 | -
PGSA140: Phosphatidylglycerol synthase (n-C14:0) | CDP-1,2-ditetradecanoylglycerol + Glycerol 3-phosphate -> CMP + H+ + Phosphatidylglycerophosphate (ditetradecanoyl, n-C14:0) | cytosol | 2.7.8.5 | SS1_RS14305 or SS1_RS04975 | -
ACOAAGPAT180: stearoyl-1-acylglycerol-3-phosphate O-acyltransferase | 1-octadecanoyl-sn-glycerol 3-phosphate + Stearoyl-CoA (n-C18:0CoA) -> CoA + 1,2-dioctadecanoyl-sn-glycerol 3-phosphate | cytosol | 2.3.1.51 | SS1_RS12650 | -
DASYN180: CDP-diacylglycerol synthetase (n-C18:0) | CTP + H+ + 1,2-dioctadecanoyl-sn-glycerol 3-phosphate -> CDP-1,2-dioctadecanoylglycerol + Diphosphate | cytosol | 2.7.7.41 | SS1_RS05665 | -
PGSA180: Phosphatidylglycerol synthase (n-C18:0) | CDP-1,2-dioctadecanoylglycerol + Glycerol 3-phosphate -> CMP + H+ + Phosphatidylglycerophosphate (dioctadecanoyl, n-C18:0) | cytosol | 2.7.8.5 | SS1_RS04975 or SS1_RS14305 | -
PGPP180: phosphatidylglycerol phosphate phosphatase (n-C18:0) | H2O + Phosphatidylglycerophosphate (dioctadecanoyl, n-C18:0) -> Phosphatidylglycerol (dioctadecanoyl, n-C18:0) + phosphate | cytosol | 3.1.3.27 | - | -
CLPNS180: stearoyl-cardiolipin synthase | 2 Phosphatidylglycerol (dioctadecanoyl, n-C18:0) <-> cardiolipin (tetraoctadecanoyl, n-C18:0) + Glycerol | cytosol | 2.7.8.- | SS1_RS08535 or SS1_RS10760 | -
CLPNS140: myristoyl-cardiolipin synthase | 2 Phosphatidylglycerol (ditetradecanoyl, n-C14:0) <-> cardiolipin (tetratetradecanoyl, n-C14:0) + Glycerol | cytosol | 2.7.8.- | SS1_RS08535 or SS1_RS10760 | -
CLPNS160: palmitoyl-cardiolipin synthase | 2 Phosphatidylglycerol (dihexadecanoyl, n-C16:0) <-> cardiolipin (tetrahexadecanoyl, n-C16:0) + Glycerol | cytosol | 2.7.8.- | SS1_RS08535 or SS1_RS10760 | -
CLPNSAI15: anteisopentadecanoyl-cardiolipin synthase | 2 Phosphatidylglycerol (12-methyl-tetradecanoyl, anteiso-C15) <-> cardiolipin (12-methyl-tetradecanoyl, anteiso-C15) + Glycerol | cytosol | 2.7.8.- | SS1_RS10760 or SS1_RS08535 | -
CLPNSAI17: anteisoheptadecanoyl-cardiolipin synthase | 2 Phosphatidylglycerol (14-methyl-hexadecanoyl, anteiso-C17) <-> cardiolipin (14-methyl-hexadecanoyl, anteiso-C17) + Glycerol | cytosol | 2.7.8.- | SS1_RS08535 or SS1_RS10760 | -
CLPNSI14: isotetradecanoyl-cardiolipin synthase | 2 Phosphatidylglycerol (12-methyltridecanoyl, iso-C14) <-> cardiolipin (12-methyl-tridecanoyl, iso-C14) + Glycerol | cytosol | 2.7.8.- | SS1_RS08535 or SS1_RS10760 | -
CLPNSI15: isopentadecanoyl-cardiolipin synthase | 2 Phosphatidylglycerol (13-methyltetradecanoyl, iso-C15) <-> cardiolipin (13-methyl-tetradecanoyl, iso-C15) + Glycerol | cytosol | 2.7.8.- | SS1_RS10760 or SS1_RS08535 | -
CLPNSI16: isohexadecanoyl-cardiolipin synthase | 2 Phosphatidylglycerol (14-methylpentadecanoyl, iso-C16) <-> cardiolipin (14-methyl-pentadecanoyl, iso-C16) + Glycerol | cytosol | 2.7.8.- | SS1_RS08535 or SS1_RS10760 | -
CLPNSI17: isoheptadecanoyl-cardiolipin synthase | 2 Phosphatidylglycerol (15-methyl-hexadecanoyl, iso-C17) <-> cardiolipin (15-methyl-hexadecanoyl, iso-C17) + Glycerol | cytosol | 2.7.8.- | SS1_RS08535 or SS1_RS10760 | -
GLYCDx: Glycerol dehydrogenase | Glycerol + NAD+ -> glycerone + H+ + NADH | cytosol | 1.1.1.6 | SS1_RS13420 or SS1_RS06520 | -
GLYK: Glycerol Kinase | ATP + Glycerol -> ADP + Glycerol 3-phosphate + H+ | cytosol | 2.7.1.30 | SS1_RS04955 | -
G3PAT120: glycerol-3-phosphate acyltransferase (C12:0) | Dodecanoyl-ACP (n-C12:0ACP) + Glycerol 3-phosphate -> 1-acyl-sn-glycerol 3-phosphate(2-) + acyl carrier protein | cytosol | 2.3.1.15 | SS1_RS08185 and SS1_RS03795 | -
AGPAT120: 1-tetradecanoyl-sn-glycerol 3-phosphate O-acyltransferase (n-C12:0) | 1-acyl-sn-glycerol 3-phosphate(2-) + Dodecanoyl-ACP (n-C12:0ACP) -> acyl carrier protein + 1,2-didodecanoyl-sn-glycerol 3-phosphate | cytosol | 2.3.1.51 | SS1_RS12650 | -
DASYN120: CDP-diacylglycerol synthetase (n-C12:0) | CTP + H+ + 1,2-didodecanoyl-sn-glycerol 3-phosphate -> CDP-1,2-didodecanoylglycerol + Diphosphate | cytosol | 2.7.7.41 | SS1_RS05665 | -
PGSA120: Phosphatidylglycerol synthase (n-C12:0) | CDP-1,2-didodecanoylglycerol + Glycerol 3-phosphate -> CMP + H+ + Phosphatidylglycerophosphate (didodecanoyl, n-C12:0) | cytosol | 2.7.8.5 | SS1_RS04975 or SS1_RS14305 | -
G3PAT140: glycerol-3-phosphate acyltransferase (C14:0) | Glycerol 3-phosphate + Myristoyl-ACP (n-C14:0ACP) -> 1-tetradecanoyl-sn-glycerol 3-phosphate + acyl carrier protein | cytosol | 2.3.1.15 | SS1_RS03795 and SS1_RS08185 | -
AGPAT140: 1-tetradecanoyl-sn-glycerol 3-phosphate O-acyltransferase (n-C14:0) | 1-tetradecanoyl-sn-glycerol 3-phosphate + Myristoyl-ACP (n-C14:0ACP) -> acyl carrier protein + 1,2-ditetradecanoyl-sn-glycerol 3-phosphate | cytosol | 2.3.1.51 | SS1_RS12650 | -
G3PAT141: glycerol-3-phosphate acyltransferase (C14:1) | Glycerol 3-phosphate + cis-tetradec-7-enoyl-[acyl-carrier protein] (n-C14:1) -> 1-tetradec-7-enoyl-sn-glycerol 3-phosphate + acyl carrier protein | cytosol | 2.3.1.15 | SS1_RS03795 and SS1_RS08185 | -
AGPAT141: 1-tetradec-7-enoyl-sn-glycerol 3-phosphate O-acyltransferase (n-C14:1) | 1-tetradec-7-enoyl-sn-glycerol 3-phosphate + cis-tetradec-7-enoyl-[acyl-carrier protein] (n-C14:1) -> acyl carrier protein + 1,2-ditetradec-7-enoyl-sn-glycerol 3-phosphate | cytosol | 2.3.1.51 | SS1_RS12650 | -
DASYN141: CDP-diacylglycerol synthetase (n-C14:1) | CTP + H+ + 1,2-ditetradec-7-enoyl-sn-glycerol 3-phosphate -> CDP-1,2-ditetradec-7-enoylglycerol + Diphosphate | cytosol | 2.7.7.41 | SS1_RS05665 | -
PGSA141: Phosphatidylglycerol synthase (n-C14:1) | CDP-1,2-ditetradec-7-enoylglycerol + Glycerol 3-phosphate -> CMP + H+ + Phosphatidylglycerophosphate (ditetradec-7-enoyl, n-C14:1) | cytosol | 2.7.8.5 | SS1_RS14305 or SS1_RS04975 | -
G3PAT160: glycerol-3-phosphate acyltransferase (C16:0) | Glycerol 3-phosphate + Palmitoyl-ACP (n-C16:0ACP) -> 1-hexadecanoyl-sn-glycerol 3-phosphate + acyl carrier protein | cytosol | 2.3.1.15 | SS1_RS03795 and SS1_RS08185 | -
ACOAAGPAT160: palmitoyl-1-acylglycerol-3-phosphate O-acyltransferase | 1-hexadecanoyl-sn-glycerol 3-phosphate + Palmitoyl-CoA (n-C16:0CoA) -> CoA + 1,2-dihexadecanoyl-sn-glycerol 3-phosphate | cytosol | 2.3.1.51 | SS1_RS12650 | -
DASYN160: CDP-diacylglycerol synthetase (n-C16:0) | CTP + H+ + 1,2-dihexadecanoyl-sn-glycerol 3-phosphate -> CDP-1,2-dihexadecanoylglycerol + Diphosphate | cytosol | 2.7.7.41 | SS1_RS05665 | -
PGSA160: Phosphatidylglycerol synthase (n-C16:0) | CDP-1,2-dihexadecanoylglycerol + Glycerol 3-phosphate -> CMP + H+ + Phosphatidylglycerophosphate (dihexadecanoyl, n-C16:0) | cytosol | 2.7.8.5 | SS1_RS04975 or SS1_RS14305 | -
AGPAT160: 1-hexadecanoyl-sn-glycerol 3-phosphate O-acyltransferase (n-C16:0) | 1-hexadecanoyl-sn-glycerol 3-phosphate + Palmitoyl-ACP (n-C16:0ACP) -> acyl carrier protein + 1,2-dihexadecanoyl-sn-glycerol 3-phosphate | cytosol | 2.3.1.51 | SS1_RS12650 | -
G3PAT161: glycerol-3-phosphate acyltransferase (C16:1) | Glycerol 3-phosphate + cis-hexadec-9-enoyl-[acyl-carrier protein] (n-C16:1) -> 1-hexadec-9-enoyl-sn-glycerol 3-phosphate + acyl carrier protein | cytosol | 2.3.1.15 | SS1_RS03795 and SS1_RS08185 | -
AGPAT161: 1-hexadec-7-enoyl-sn-glycerol 3-phosphate O-acyltransferase (n-C16:1) | 1-hexadec-9-enoyl-sn-glycerol 3-phosphate + cis-hexadec-9-enoyl-[acyl-carrier protein] (n-C16:1) -> acyl carrier protein + 1,2-dihexadec-9-enoyl-sn-glycerol 3-phosphate | cytosol | 2.3.1.51 | SS1_RS12650 | -
DASYN161: CDP-diacylglycerol synthetase (n-C16:1) | CTP + H+ + 1,2-dihexadec-9-enoyl-sn-glycerol 3-phosphate -> CDP-1,2-dihexadec-9-enoylglycerol + Diphosphate | cytosol | 2.7.7.41 | SS1_RS05665 | -
PGSA161: Phosphatidylglycerol synthase (n-C16:1) | CDP-1,2-dihexadec-9-enoylglycerol + Glycerol 3-phosphate -> CMP + H+ + Phosphatidylglycerophosphate (dihexadec-9-enoyl, n-C16:1) | cytosol | 2.7.8.5 | SS1_RS14305 or SS1_RS04975 | -
G3PAT180: glycerol-3-phosphate acyltransferase (C18:0) | Glycerol 3-phosphate + Octadecanoyl-ACP (n-C18:0ACP) -> 1-octadecanoyl-sn-glycerol 3-phosphate + acyl carrier protein | cytosol | 2.3.1.15 | SS1_RS08185 and SS1_RS03795 | -
AGPAT180: 1-octadecanoyl-sn-glycerol 3-phosphate O-acyltransferase (n-C18:0) | 1-octadecanoyl-sn-glycerol 3-phosphate + Octadecanoyl-ACP (n-C18:0ACP) -> acyl carrier protein + 1,2-dioctadecanoyl-sn-glycerol 3-phosphate | cytosol | 2.3.1.51 | SS1_RS12650 | -
G3PAT181: glycerol-3-phosphate acyltransferase (C18:1) | Glycerol 3-phosphate + cis-octadec-11-enoyl-[acyl-carrier protein] (n-C18:1) -> 1-octadec-11-enoyl-sn-glycerol 3-phosphate + acyl carrier protein | cytosol | 2.3.1.15 | SS1_RS08185 and SS1_RS03795 | -
AGPAT181: 1-octadec-7-enoyl-sn-glycerol 3-phosphate O-acyltransferase (n-C18:1) | 1-octadec-11-enoyl-sn-glycerol 3-phosphate + cis-octadec-11-enoyl-[acyl-carrier protein] (n-C18:1) -> acyl carrier protein + 1,2-dioctadec-11-enoyl-sn-glycerol 3-phosphate | cytosol | 2.3.1.51 | SS1_RS12650 | -
DASYN181: CDP-diacylglycerol synthetase (n-C18:1) | CTP + H+ + 1,2-dioctadec-11-enoyl-sn-glycerol 3-phosphate -> CDP-1,2-dioctadec-11-enoylglycerol + Diphosphate | cytosol | 2.7.7.41 | SS1_RS05665 | -
PGSA181: Phosphatidylglycerol synthase (n-C18:1) | CDP-1,2-dioctadec-11-enoylglycerol + Glycerol 3-phosphate -> CMP + H+ + Phosphatidylglycerophosphate (dioctadec-11-enoyl, n-C18:1) | cytosol | 2.7.8.5 | SS1_RS04975 or SS1_RS14305 | -
G3PATAI15: anteisopentadecanoyl-glycerol-3-phosphate O-acyltransferase | fa4coa,Anteiso-C15:0 CoA Anteisopentadecanoyl-CoA + Glycerol 3-phosphate + H+ -> 1-anteisopentadecanoyl-sn-glycerol 3-phosphate (12-methyl-tetradecanoyl, anteiso-C15) + CoA | cytosol | 2.3.1.15 | SS1_RS03795 and SS1_RS08185 | -
ACOAAGPATAI15: anteisopentadecanoyl-1-acylglycerol-3-phosphate O-acyltransferase | 1-anteisopentadecanoyl-sn-glycerol 3-phosphate (12-methyl-tetradecanoyl, anteiso-C15) + fa4coa,Anteiso-C15:0 CoA Anteisopentadecanoyl-CoA -> CoA + H+ + 1,2-dianteisopentadecanoyl-sn-glycerol 3-phosphate (12-methyl-tetradecanoyl, anteiso-C15) | cytosol | 2.3.1.51 | SS1_RS12650 | -
DASYNAI15: anteisopentadecanoyl-phosphatidate cytidylyltransferase | CTP + H+ + 1,2-dianteisopentadecanoyl-sn-glycerol 3-phosphate (12-methyl-tetradecanoyl, anteiso-C15) -> CDP-1,2-dianteisopentadecanoylglycerol (12-methyl-tetradecanoyl, anteiso-C15) + Diphosphate | cytosol | 2.7.7.41 | SS1_RS05665 | -
PGSAAI15: anteisopentadecanoyl-CDPdiacylglycerolsn-glycerol-3-phosphate 3-phosphatidyltransferase | CDP-1,2-dianteisopentadecanoylglycerol (12-methyl-tetradecanoyl, anteiso-C15) + Glycerol 3-phosphate -> CMP + H+ + Phosphatidylglycerophosphate (12-methyl-tetradecanoyl, anteiso-C15) | cytosol | 2.7.8.5 | SS1_RS14305 or SS1_RS04975 | -
G3PATAI17: anteisoheptadecanoyl-glycerol-3-phosphate O-acyltransferase | fa12coa,Anteiso-C17:0 CoA Anteisoheptadecanoyl-CoA + Glycerol 3-phosphate -> 1-anteisoheptadecanoyl-sn-glycerol 3-phosphate (14-methyl-hexadecanoyl, anteiso-C17) + CoA | cytosol | 2.3.1.15 | SS1_RS03795 and SS1_RS08185 | -
ACOAAGPATAI17: anteisoheptadecanoyl-1-acylglycerol-3-phosphate O-acyltransferase | 1-anteisoheptadecanoyl-sn-glycerol 3-phosphate (14-methyl-hexadecanoyl, anteiso-C17) + fa12coa,Anteiso-C17:0 CoA Anteisoheptadecanoyl-CoA -> CoA + 1,2-dianteisoheptadecanoyl-sn-glycerol 3-phosphate (14-methyl-hexadecanoyl, anteiso-C17) | cytosol | 2.3.1.51 | SS1_RS12650 | -
DASYNAI17: anteisoheptadecanoyl-phosphatidate cytidylyltransferase | CTP + H+ + 1,2-dianteisoheptadecanoyl-sn-glycerol 3-phosphate (14-methyl-hexadecanoyl, anteiso-C17) -> CDP-1,2-dianteisoheptadecanoylglycerol (14-methyl-hexadecanoyl, anteiso-C17) + Diphosphate | cytosol | 2.7.7.41 | SS1_RS05665 | -
PGSAAI17: anteisoheptadecanoyl-CDPdiacylglycerolsn-glycerol-3-phosphate 3-phosphatidyltransferase | CDP-1,2-dianteisoheptadecanoylglycerol (14-methyl-hexadecanoyl, anteiso-C17) + Glycerol 3-phosphate -> CMP + H+ + Phosphatidylglycerophosphate (14-methyl-hexadecanoyl, anteiso-C17) | cytosol | 2.7.8.5 | SS1_RS04975 or SS1_RS14305 | -
PGPPAI17: anteisoheptadecanoyl-Phosphatidylglycerophosphate phosphohydrolase | H2O + Phosphatidylglycerophosphate (14-methyl-hexadecanoyl, anteiso-C17) -> Phosphatidylglycerol (14-methyl-hexadecanoyl, anteiso-C17) + phosphate | cytosol | 3.1.3.27 | - | -
PSSAAI17: anteisoheptadecanoyl-CDPdiacylglycerol-serine O-phosphatidyltransferase | CDP-1,2-dianteisoheptadecanoylglycerol (14-methyl-hexadecanoyl, anteiso-C17) + L-serine -> CMP + H+ + Phosphatidylserine (14-methyl-hexadecanoyl, anteiso-C17) | cytosol | 2.7.8.8 | - | -
PSDAI17: anteisoheptadecanoyl-phosphatidylserine decarboxylase | H+ + Phosphatidylserine (14-methyl-hexadecanoyl, anteiso-C17) -> CO2 + Phosphatidylethanolamine (14-methyl-hexadecanoyl, anteiso-C17) | cytosol | 4.1.1.65 | - | -
PAAI17P: anteisoheptadecanoyl-phosphatidic acid phosphatase | H2O + 1,2-dianteisoheptadecanoyl-sn-glycerol 3-phosphate (14-methyl-hexadecanoyl, anteiso-C17) -> 1,2-Dianteisoheptadecanoyl-sn-glycerol + phosphate | cytosol | 3.1.3.4 | - | -
AIHDUDPMG: anteisoheptadecanoyl-UDP-glucosyltransferase (monoglucosyl) | 1,2-Dianteisoheptadecanoyl-sn-glycerol + UDPglucose <-> H+ + Monoglucosyl-1,2 dianteisoheptadecanoylglycerol + UDP | cytosol | - | - | -
AIHDUPDG: anteisoheptadecanoyl-UDP-glucosyltransferase (diglucosyl) | Monoglucosyl-1,2 dianteisoheptadecanoylglycerol + UDPglucose <-> Diglucosyl-1,2 dianteisoheptadecanoylglycerol + H+ + UDP | cytosol | - | - | -
IAHDGK: anteisoheptadecanoyl-Diacylglycerol kinase | 1,2-Dianteisoheptadecanoyl-sn-glycerol + ATP -> ADP + H+ + 1,2-dianteisoheptadecanoyl-sn-glycerol 3-phosphate (14-methyl-hexadecanoyl, anteiso-C17) | cytosol | 2.7.1.107 | SS1_RS10540 | -
G3PATI14: isotetradecanoyl-glycerol-3-phosphate O-acyltransferase | Glycerol 3-phosphate + H+ + fa1coa,Iso-C14:0 CoA Isotetradecanoyl-CoA -> 1-isotetradecanoyl-sn-glycerol 3-phosphate (12-methyl-tridecanoyl, iso-C14) + CoA | cytosol | 2.3.1.15 | SS1_RS08185 and SS1_RS03795 | -
ACOAAGPATI14: isotetradecanoyl-1-acylglycerol-3-phosphate O-acyltransferase | 1-isotetradecanoyl-sn-glycerol 3-phosphate (12-methyl-tridecanoyl, iso-C14) + fa1coa,Iso-C14:0 CoA Isotetradecanoyl-CoA -> CoA + H+ + 1,2-diisotetradecanoyl-sn-glycerol 3-phosphate (12-methyl-tridecanoyl, iso-C14) | cytosol | 2.3.1.51 | SS1_RS12650 | -
DASYNI14: isotetradecanoyl-phosphatidate cytidylyltransferase | CTP + H+ + 1,2-diisotetradecanoyl-sn-glycerol 3-phosphate (12-methyl-tridecanoyl, iso-C14) -> CDP-1,2-diisotetradecanoylglycerol (12-methyl-tridecanoyl, iso-C14) + Diphosphate | cytosol | 2.7.7.41 | SS1_RS05665 | -
PGSAI14: isotetradecanoyl-CDPdiacylglycerolsn-glycerol-3-phosphate 3-phosphatidyltransferase | CDP-1,2-diisotetradecanoylglycerol (12-methyl-tridecanoyl, iso-C14) + Glycerol 3-phosphate -> CMP + H+ + Phosphatidylglycerophosphate (12-methyltridecanoyl, iso-C14) | cytosol | 2.7.8.5 | SS1_RS04975 or SS1_RS14305 | -
G3PATI15: isopentadecanoyl-glycerol-3-phosphate O-acyltransferase | Glycerol 3-phosphate + H+ + fa3coa,Iso-C15:0 CoA Isopentadecanoyl-CoA -> 1-isopentadecanoyl-sn-glycerol 3-phosphate (13-methyl-tetradecanoyl, iso-C15) + CoA | cytosol | 2.3.1.15 | SS1_RS08185 and SS1_RS03795 | -
ACOAAGPATI15: isopentadecanoyl-1-acylglycerol-3-phosphate O-acyltransferase | 1-isopentadecanoyl-sn-glycerol 3-phosphate (13-methyl-tetradecanoyl, iso-C15) + fa3coa,Iso-C15:0 CoA Isopentadecanoyl-CoA -> CoA + H+ + 1,2-diisopentadecanoyl-sn-glycerol 3-phosphate (13-methyl-tetradecanoyl, iso-C15) | cytosol | 2.3.1.51 | SS1_RS12650 | -
DASYNI15: isopentadecanoyl-phosphatidate cytidylyltransferase | CTP + H+ + 1,2-diisopentadecanoyl-sn-glycerol 3-phosphate (13-methyl-tetradecanoyl, iso-C15) -> CDP-1,2-diisopentadecanoylglycerol (13-methyl-tetradecanoyl, iso-C15) + Diphosphate | cytosol | 2.7.7.41 | SS1_RS05665 | -
PGSAI15: isopentadecanoyl-CDPdiacylglycerolsn-glycerol-3-phosphate 3-phosphatidyltransferase | CDP-1,2-diisopentadecanoylglycerol (13-methyl-tetradecanoyl, iso-C15) + Glycerol 3-phosphate -> CMP + H+ + Phosphatidylglycerophosphate (13-methyltetradecanoyl, iso-C15) | cytosol | 2.7.8.5 | SS1_RS04975 or SS1_RS14305 | -
G3PATI16: isohexadecanoyl-glycerol-3-phosphate O-acyltransferase | Glycerol 3-phosphate + H+ + fa6coa,Iso-C16:0 CoA Isohexadecanoyl-CoA -> 1-isohexadecanoyl-sn-glycerol 3-phosphate (14-methyl-pentadecanoyl, iso-C16) + CoA | cytosol | 2.3.1.15 | SS1_RS08185 and SS1_RS03795 | -
ACOAAGPATI16: isohexadecanoyl-1-acylglycerol-3-phosphate O-acyltransferase | 1-isohexadecanoyl-sn-glycerol 3-phosphate (14-methyl-pentadecanoyl, iso-C16) + fa6coa,Iso-C16:0 CoA Isohexadecanoyl-CoA -> CoA + H+ + 1,2-diisohexadecanoyl-sn-glycerol 3-phosphate (14-methyl-pentadecanoyl, iso-C16) | cytosol | 2.3.1.51 | SS1_RS12650 | -
DASYNI16: isohexadecanoyl-phosphatidate cytidylyltransferase | CTP + H+ + 1,2-diisohexadecanoyl-sn-glycerol 3-phosphate (14-methyl-pentadecanoyl, iso-C16) -> CDP-1,2-diisohexadecanoylglycerol (14-methyl-pentadecanoyl, iso-C16) + Diphosphate | cytosol | 2.7.7.41 | SS1_RS05665 | -
PGSAI16: isohexadecanoyl-CDPdiacylglycerolsn-glycerol-3-phosphate 3-phosphatidyltransferase | CDP-1,2-diisohexadecanoylglycerol (14-methyl-pentadecanoyl, iso-C16) + Glycerol 3-phosphate -> CMP + H+ + Phosphatidylglycerophosphate (14-methylpentadecanoyl, iso-C16) | cytosol | 2.7.8.5 | SS1_RS14305 or SS1_RS04975 | -
G3PATI17: isoheptadecanoyl-glycerol-3-phosphate O-acyltransferase | Glycerol 3-phosphate + fa11coa, Iso-C17:0 CoA Isoheptadecanoyl-CoA -> 1-isoheptadecanoyl-sn-glycerol 3-phosphate (15-methyl-hexadecanoyl, iso-C17) + CoA | cytosol | 2.3.1.15 | SS1_RS08185 and SS1_RS03795 | -
ACOAAGPATI17: isoheptadecanoyl-1-acylglycerol-3-phosphate O-acyltransferase | 1-isoheptadecanoyl-sn-glycerol 3-phosphate (15-methyl-hexadecanoyl, iso-C17) + fa11coa, Iso-C17:0 CoA Isoheptadecanoyl-CoA -> CoA + 1,2-diisoheptadecanoyl-sn-glycerol 3-phosphate (15-methyl-hexadecanoyl, iso-C17) | cytosol | 2.3.1.51 | SS1_RS12650 | -
DASYNI17: isoheptadecanoyl-phosphatidate cytidylyltransferase | CTP + H+ + 1,2-diisoheptadecanoyl-sn-glycerol 3-phosphate (15-methyl-hexadecanoyl, iso-C17) -> CDP-1,2-diisoheptadecanoylglycerol (15-methyl-hexadecanoyl, iso-C17) + Diphosphate | cytosol | 2.7.7.41 | SS1_RS05665 | -
PGSAI17: isoheptadecanoyl-CDPdiacylglycerolsn-glycerol-3-phosphate 3-phosphatidyltransferase | CDP-1,2-diisoheptadecanoylglycerol (15-methyl-hexadecanoyl, iso-C17) + Glycerol 3-phosphate -> CMP + H+ + Phosphatidylglycerophosphate (15-methyl-hexadecanoyl, iso-C17) | cytosol | 2.7.8.5 | SS1_RS04975 or SS1_RS14305 | -
PGPPI17: isoheptadecanoyl-Phosphatidylglycerophosphate phosphohydrolase | H2O + Phosphatidylglycerophosphate (15-methyl-hexadecanoyl, iso-C17) -> Phosphatidylglycerol (15-methyl-hexadecanoyl, iso-C17) + phosphate | cytosol | 3.1.3.27 | - | -
PSSAI17: isoheptadecanoyl-CDPdiacylglycerol-serine O-phosphatidyltransferase | CDP-1,2-diisoheptadecanoylglycerol (15-methyl-hexadecanoyl, iso-C17) + L-serine -> CMP + H+ + Phosphatidylserine (15-methyl-hexadecanoyl, iso-C17) | cytosol | 2.7.8.8 | - | -
PSDI17: isoheptadecanoyl-phosphatidylserine decarboxylase | H+ + Phosphatidylserine (15-methyl-hexadecanoyl, iso-C17) -> CO2 + Phosphatidylethanolamine (15-methyl-hexadecanoyl, iso-C17) | cytosol | 4.1.1.65 | - | -
PAI17P: isoheptadecanoyl-phosphatidic acid phosphatase | H2O + 1,2-diisoheptadecanoyl-sn-glycerol 3-phosphate (15-methyl-hexadecanoyl, iso-C17) -> 1,2-Diisoheptadecanoyl-sn-glycerol + phosphate | cytosol | 3.1.3.4 | - | -
IHDGK: isoheptadecanoyl-Diacylglycerol kinase | 1,2-Diisoheptadecanoyl-sn-glycerol + ATP -> ADP + H+ + 1,2-diisoheptadecanoyl-sn-glycerol 3-phosphate (15-methyl-hexadecanoyl, iso-C17) | cytosol | 2.7.1.107 | SS1_RS10540 | -
G3PCT: glycerol-3-phosphate cytidylyltransferase | CTP + Glycerol 3-phosphate + H+ -> CDPglycerol + Diphosphate | cytosol | 2.7.7.39 | - | -
G3PD1: Glycerol-3-Phosphate Dehydrogenase (NAD) | Glycerol 3-phosphate + NAD+ <-> Dihydroxyacetone phosphate + H+ + NADH | cytosol | 1.1.1.94 | SS1_RS10685 or SS1_RS13625 | -
G3PD2: glycerol-3-phosphate dehydrogenase (NADP) | Glycerol 3-phosphate + NADP+ -> Dihydroxyacetone phosphate + H+ + NADPH | cytosol | 1.1.1.94 | SS1_RS13625 or SS1_RS10685 | -
G3PO: glycerol 3 phosphate oxidase | Glycerol 3-phosphate + O2 -> Dihydroxyacetone phosphate + Hydrogen peroxide | cytosol | 1.1.3.21 | SS1_RS04960 | -
PSSA180: Phosphatidylserine syntase (n-C18:0) | CDP-1,2-dioctadecanoylglycerol + L-serine -> CMP + H+ + phosphatidylserine (dioctadecanoyl, n-C18:0) | cytosol | 2.7.8.8 | - | -
PSD180: Phosphatidylserine decarboxylase (n-C18:0) | H+ + phosphatidylserine (dioctadecanoyl, n-C18:0) -> CO2 + phosphatidylethanolamine (dioctadecanoyl, n-C18:0) | cytosol | 4.1.1.65 | - | -
APAT: apolipoprotein N acyl transferase | Acetyl-CoA + H2O + 2,3,4,5-Tetrahydrodipicolinate <-> N Acetyl L 2 amino 6 oxopimelate + CoA | cytosol | 2.3.1.- | 1157482.3.2556.peg | -
DAGK120: diacylglycerol kinase (n-C12:0) | 1,2-Diacyl-sn-glycerol (didodecanoyl, n-C12:0) + ATP -> ADP + H+ + 1,2-didodecanoyl-sn-glycerol 3-phosphate | cytosol | 2.7.1.107 | SS1_RS10540 | -
DAGK140: diacylglycerol kinase (n-C14:0) | 1,2-Diacyl-sn-glycerol (ditetradecanoyl, n-C14:0) + ATP -> ADP + H+ + 1,2-ditetradecanoyl-sn-glycerol 3-phosphate | cytosol | 2.7.1.107 | SS1_RS10540 | -
DAGK141: diacylglycerol kinase (n-C14:1) | 1,2-Diacyl-sn-glycerol (ditetradec-7-enoyl, n-C14:1) + ATP -> ADP + H+ + 1,2-ditetradec-7-enoyl-sn-glycerol 3-phosphate | cytosol | 2.7.1.107 | SS1_RS10540 | -
DAGK160: diacylglycerol kinase (n-C16:0) | 1,2-Diacyl-sn-glycerol (dihexadecanoyl, n-C16:0) + ATP -> ADP + H+ + 1,2-dihexadecanoyl-sn-glycerol 3-phosphate | cytosol | 2.7.1.107 | SS1_RS10540 | -
DAGK161: diacylglycerol kinase (n-C16:1) | 1,2-Diacyl-sn-glycerol (dihexadec-9-enoyl, n-C16:1) + ATP -> ADP + H+ + 1,2-dihexadec-9-enoyl-sn-glycerol 3-phosphate | cytosol | 2.7.1.107 | SS1_RS10540 | -
DAGK180: diacylglycerol kinase (n-C18:0) | 1,2-Diacyl-sn-glycerol (dioctadecanoyl, n-C18:0) + ATP -> ADP + H+ + 1,2-dioctadecanoyl-sn-glycerol 3-phosphate | cytosol | 2.7.1.107 | SS1_RS10540 | -
DAGK181: diacylglycerol kinase (n-C18:1) | 1,2-Diacyl-sn-glycerol (dioctadec-11-enoyl, n-C18:1) + ATP -> ADP + H+ + 1,2-dioctadec-11-enoyl-sn-glycerol 3-phosphate | cytosol | 2.7.1.107 | SS1_RS10540 | -
GPDDA1: Glycerophosphodiester Phosphodiesterase (Glycerophosphocholine) | sn-Glycero-3-phosphocholine + H2O -> Choline + Glycerol 3-phosphate + H+ | cytosol | 3.1.4.2, 3.1.4.46 | SS1_RS08900 or SS1_RS05445 | -
GPDDA2: Glycerophosphodiester phosphodiesterase (Glycerophosphoethanolamine) | sn-Glycero-3-phosphoethanolamine + H2O -> Ethanolamine + Glycerol 3-phosphate + H+ | cytosol | 3.1.4.46 | SS1_RS08900 or SS1_RS05445 | -
GPDDA4: Glycerophosphodiester phosphodiesterase (Glycerophosphoglycerol) | Glycerophosphoglycerol + H2O -> Glycerol 3-phosphate + Glycerol + H+ | cytosol | 3.1.4.46 | SS1_RS05445 or SS1_RS08900 | -
IAPDGK: anteisopentadecanoyl-Diacylglycerol kinase | 1,2-Dianteisopentadecanoyl-sn-glycerol + ATP -> ADP + H+ + 1,2-dianteisopentadecanoyl-sn-glycerol 3-phosphate (12-methyl-tetradecanoyl, anteiso-C15) | cytosol | 2.7.1.107 | SS1_RS10540 | -
IHXDGK: isohexadecanoyl-Diacylglycerol kinase | 1,2-Diisohexadecanoyl-sn-glycerol + ATP -> ADP + H+ + 1,2-diisohexadecanoyl-sn-glycerol 3-phosphate (14-methyl-pentadecanoyl, iso-C16) | cytosol | 2.7.1.107 | SS1_RS10540 | -
IPDGK: isopentadecanoyl-Diacylglycerol kinase | 1,2-Diisopentadecanoyl-sn-glycerol + ATP -> ADP + H+ + 1,2-diisopentadecanoyl-sn-glycerol 3-phosphate (13-methyl-tetradecanoyl, iso-C15) | cytosol | 2.7.1.107 | SS1_RS10540 | -
ITDGK: isotetradecanoyl-Diacylglycerol kinase | 1,2-Diisotetradecanoyl-sn-glycerol + ATP -> ADP + H+ + 1,2-diisotetradecanoyl-sn-glycerol 3-phosphate (12-methyl-tridecanoyl, iso-C14) | cytosol | 2.7.1.107 | SS1_RS10540 | -

Genes: SS1_RS04820, SS1_RS09795, SS1_RS12650, 1157482.3.2556.peg, SS1_RS08535, SS1_RS10760, SS1_RS10540, SS1_RS05665, SS1_RS08185, SS1_RS03795, SS1_RS10685, SS1_RS13625, SS1_RS04960, SS1_RS13420, SS1_RS06520, SS1_RS04955, SS1_RS08900, SS1_RS05445, SS1_RS04975, SS1_RS14305